One subsystem of MAG1 (Sahak212/metabolic_models), a genome-scale metabolic model of an organism or community that the file does not name: 8 reactions and 6 genes.

1. 1-(5-phospho-D-ribosyl)-ATP:diphosphate phospho-alpha-D-ribosyl-transferase, EC 2.4.2.17
   ATP + PRPP → H+ + PPi + Phosphoribosyl-ATP  (cytosol)
   Genes: gnl_Prokka_MAG1_2_603149_604000

2. L-Histidinol:NAD+ oxidoreductase, EC 1.1.1.23
   H2O + 2 NAD + L-Histidinol → 3 H+ + 2 NADH + L-Histidine  (cytosol)
   Genes: gnl_Prokka_MAG1_2_1648089_1649294

3. L-Histidinol:NAD+ oxidoreductase, EC 1.1.1.23
   NAD + L-Histidinol ⇌ H+ + NADH + L-Histidinal  (cytosol)
   Genes: gnl_Prokka_MAG1_2_1648089_1649294

4. L-Histidinal:NAD+ oxidoreductase, EC 1.1.1.23
   H2O + NAD + L-Histidinal → 2 H+ + NADH + L-Histidine  (cytosol)
   Genes: gnl_Prokka_MAG1_2_1648089_1649294

5. 5-Amino-2-oxopentanoate:2-oxoglutarate aminotransferase, EC 2.6.1.9
   2-Oxoglutarate + L-histidinol-phosphate ⇌ L-Glutamate + imidazole acetol-phosphate  (cytosol)
   Genes: gnl_Prokka_MAG1_2_1324482_1323427

6. D-erythro-1-(Imidazol-4-yl)glycerol 3-phosphate hydro-lyase, EC 4.2.1.19
   D-erythro-imidazol-glycerol-phosphate → H2O + imidazole acetol-phosphate  (cytosol)
   Genes: gnl_Prokka_MAG1_2_604717_605295

7. 1-(5-phospho-D-ribosyl)-AMP 1,6-hydrolase, EC 3.5.4.19
   H2O + Phosphoribosyl-AMP ⇌ phosphoribosylformiminoaicar-phosphate  (cytosol)
   Genes: gnl_Prokka_MAG1_2_1064366_1064728

8. N-(5'-Phospho-D-ribosylformimino)-5-amino-1- (5''-phospho-D-ribosyl)-4-imidazolecarboxamide ketol-isomerase, EC 5.3.1.16
   H+ + phosphoribosylformiminoaicar-phosphate ⇌ phosphoribulosylformimino-AICAR-phosphate  (cytosol)
   Genes: gnl_Prokka_MAG1_2_604011_604715

Subsystem: L-histidine biosynthesis